# Streptomycin biosynthesis - Klebsiella pneumoniae subsp. pneumoniae KPNIH29
KEGG pathway kpv00521
Organism: Klebsiella pneumoniae subsp. pneumoniae KPNIH29 (Prokaryotes > Bacteria > Enterobacteria > Klebsiella)
The steps and any description are KEGG's general ones. This genome's genes are matched to them by orthology.
Class: Metabolism > Biosynthesis of other secondary metabolites

Streptomycin is an aminocyclitol-aminoglycoside antibiotic produced by Streptomyces griseus. Streptomycin consists of aminocyclitol (streptidine), 6-deoxyhexose (streptose), and N-methyl-L-glucosamine moieties, which are formed by independent biosynthetic pathways. All of the moieties are derived from D-glucose. The streptidine moiety is synthesized via myo-inositol, which is then oxidized at C-1 and transaminated to give scyllo-inosamine. After phosphorylation, the compound is transamidinated by arginine. The same procedure is repeated at the C-3 position. The streptose moiety is made from D-glucose via a dTDP-glucose pathway. The exact biosynthetic route for the N-methyl-L-glucosamine moiety is unknown, though the biosynthetic gene cluster have been proposed.

dTDP-L-Rha biosynthesis, Glc-1P => dTDP-L-Rha (module M00793, complete in this genome)
1) D-Glucose 1-phosphate => dTDP-glucose. dTTP + D-Glucose 1-phosphate <=> Diphosphate + dTDP-glucose (R02328, EC 2.7.7.24). Catalysed by glucose-1-phosphate thymidylyltransferase: KPNIH29_17765, KPNIH29_00700.
2) dTDP-glucose => dTDP-4-oxo-6-deoxy-D-glucose. dTDP-glucose <=> dTDP-4-oxo-6-deoxy-D-glucose + H2O (R06513, EC 4.2.1.46). Catalysed by dTDP-glucose 4,6-dehydratase: KPNIH29_17770, KPNIH29_27440, KPNIH29_00695.
3) dTDP-4-oxo-6-deoxy-D-glucose <=> dTDP-4-dehydro-beta-L-rhamnose (R06514, EC 5.1.3.13). Catalysed by dTDP-4-dehydrorhamnose 3,5-epimerase: KPNIH29_17755.
4) dTDP-4-dehydro-beta-L-rhamnose => dTDP-L-rhamnose. dTDP-L-rhamnose + NADP+ <=> dTDP-4-dehydro-beta-L-rhamnose + NADPH + H+ (R02777, EC 1.1.1.133). Catalysed by dTDP-4-dehydrorhamnose reductase: KPNIH29_17760.

Further reactions
  D-Glucose 1-phosphate <=> D-Glucose 6-phosphate (R08639, EC 5.4.2.2). Catalysed by phosphoglucomutase: KPNIH29_07915.
  1D-myo-Inositol 3-phosphate => myo-Inositol. 1D-myo-Inositol 3-phosphate + H2O <=> myo-Inositol + Orthophosphate (R01187, EC 3.1.3.25). Catalysed by myo-inositol-1(or 4)-monophosphatase: KPNIH29_07495, KPNIH29_01585, KPNIH29_19685.
  myo-Inositol => 2,4,6/3,5-Pentahydroxycyclohexanone. myo-Inositol + NAD+ <=> 2,4,6/3,5-Pentahydroxycyclohexanone + NADH + H+ (R01183, EC 1.1.1.18). Catalysed by myo-inositol 2-dehydrogenase / D-chiro-inositol 1-dehydrogenase: KPNIH29_02810, KPNIH29_06785.
  D-Glucose => D-Glucose 6-phosphate. ATP + D-Glucose <=> ADP + D-Glucose 6-phosphate (R00299, EC 2.7.1.2). Catalysed by glucokinase: glk (KPNIH29_19015).

Compounds on the reference map, across all species
D-Glucose; D-Glucose 6-phosphate; D-Glucose 1-phosphate; myo-Inositol; Streptomycin; dTDP-4-dehydro-beta-L-rhamnose; 2,4,6/3,5-Pentahydroxycyclohexanone; dTDP-glucose; Streptidine 6-phosphate; Streptomycin 6-phosphate; 1-Amino-1-deoxy-scyllo-inositol; Dihydrostreptomycin 6-phosphate; 1-Amino-1-deoxy-scyllo-inositol 4-phosphate; 1-Guanidino-1-deoxy-scyllo-inositol 4-phosphate; 1D-1-Guanidino-3-amino-1,3-dideoxy-scyllo-inositol; dTDP-L-rhamnose; dTDP-L-dihydrostreptose; 1D-myo-Inositol 3-phosphate; 1-Guanidino-1-deoxy-scyllo-inositol; 1D-1-Guanidino-1-deoxy-3-dehydro-scyllo-inositol; O-(1->4)-alpha-L-Dihydrostreptosyl-streptidine 6-phosphate; NDP-N-methyl-L-glucosamine; N1-Amidinostreptamine 6-phosphate; dTDP-4-oxo-6-deoxy-D-glucose

Modules complete in this genome
  dTDP-L-Rha biosynthesis, Glc-1P => dTDP-L-Rha (M00793)

Related pathways
  Polyketide sugar unit biosynthesis
